# De Novo Triacylglycerol Biosynthesis TG(22:1(13Z)/16:0/20:4(5Z,8Z,11Z,14Z)) (PW157631)

Organism: Bos taurus
Category: Metabolic
Propagated by homology from PW024306

## Reactions among these elements
1. PA(22:1(13Z)/16:0) + Water => DG(22:1(13Z)/16:0/0:0) + Phosphate; enzyme: Phosphatidate phosphatase
2. DG(22:1(13Z)/16:0/0:0) + Arachidonyl-CoA => TG(22:1(13Z)/16:0/20:4(5Z,8Z,11Z,14Z)) + Coenzyme A; enzyme: Diacylglycerol O-acyltransferase
3. Dihydroxyacetone phosphate + NADH => Glycerol 3-phosphate + NAD; enzyme: Glycerol-3-phosphate dehydrogenase [NAD(+)], cytoplasmic (GPD1)
4. Erucoyl-CoA + Glycerol 3-phosphate => Coenzyme A + LysoPA(22:1(13Z)/0:0); enzyme: Glycerol-3-phosphate acyltransferase (GNPAT)

## Proteins
Glycerol-3-phosphate dehydrogenase [NAD(+)], cytoplasmic (GPD1, Q5EA88); Glycerol-3-phosphate dehydrogenase [NAD(+)], cytoplasmic (GPD1, Q2HJE6); Glycerol-3-phosphate acyltransferase; 1-acyl-sn-glycerol-3-phosphate acyltransferase

## Genes in the diagram
GPAM, AGPAT1, LPIN1, DGAT1

## Metabolites
Arachidonyl-CoA; Coenzyme A; DG(22:1(13Z)/16:0/0:0); Dihydroxyacetone phosphate; Erucoyl-CoA; Glycerol 3-phosphate; Hydrogen Ion; LysoPA(22:1(13Z)/0:0); NAD; NADH; PA(22:1(13Z)/16:0); Phosphate; TG(22:1(13Z)/16:0/20:4(5Z,8Z,11Z,14Z)); Water

## Summary
A triglyceride (TG, triacylglycerol, TAG, or triacylglyceride) is an ester derived from glycerol and three fatty acids. Triglycerides are the main constituents of body fat in humans and other animals, as well as vegetable fat. They are also present in the blood to enable the bidirectional transference of adipose fat and blood glucose from the liver, and are a major component of human skin oils. (Wikipedia) De novo biosynthesis of triglycerides is also known as the phosphatidic acid pathway, and it is mainly associated with the liver and adipose tissue. All membrane-localized enzymes are coloured dark green in the image. First, dihydroxyacetone phosphate (or glycerone phosphate) from glycolysis is used by the cytosolic enzyme glycerol-3-phosphate dehydrogenase [NAD(+)] to synthesize sn-glycerol 3-phosphate. Second, the mitochondrial outer membrane enzyme glycerol-3-phosphate acyltransferase esterifies an acyl-group to the sn-1 position of sn-glycerol 3-phosphate to form 1-acyl-sn-glycerol 3-phosphate (lysophosphatidic acid or LPA). The next three steps are localized to the endoplasmic reticulum membrane. The enzyme 1-acyl-sn-glycerol-3-phosphate acyltransferase converts LPA into phosphatidic acid (1,2-diacyl-sn-glycerol 3-phosphate) by esterifying an acyl-group to the sn-2 position of the glycerol backbone. Next, magnesium-dependent phosphatidate phosphatase catalyzes the conversion of phosphatidic acid into diacylglycerol. Last, the enzyme diacylglycerol O-acyltransferase synthesizes triacylglycerol from diacylglycerol and a fatty acyl-CoA.